One subsystem of Gvaginalis_draftGEM_v4 (V-Varga/Vaginomics__GEMs_MCMM), a genome-scale metabolic model of an organism or community that the file does not name: 3 reactions and 4 genes.

1. L aspartate 4 semialdehyde hydro lyase adding pyruvate and cyclizing 2S 4S 4 hydroxy 2 3 4 5 tetrahydrodipicolinate forming, EC 4.3.3.7
   Pyruvate + L Aspartate 4 semialdehyde <-> H2O + 2S 4S 4 Hydroxy 2 3 4 5 tetrahydrodipicolinate  (system)
   Genes: Gvaginalis_WP_009993834.1 or HMPREF9231_0059
   Note: Included by getKEGGModelForOrganism (without HMMs)

2. ATP L aspartate 4 phosphotransferase, EC 2.7.2.4
   ATP + L_Aspartate <-> ADP + 4 Phospho L aspartate  (system)
   Genes: Gvaginalis_WP_004114173.1
   Note: Included by getKEGGModelForOrganism (using HMMs)

3. ATP sulfate adenylyltransferase, EC 2.7.7.4
   ATP + Sulfate <-> Diphosphate + Adenylyl_sulfate  (system)
   Genes: Gvaginalis_WP_004112314.1
   Note: Included by getKEGGModelForOrganism (using HMMs)

Genes: Gvaginalis_WP_009993834.1, HMPREF9231_0059, Gvaginalis_WP_004114173.1, Gvaginalis_WP_004112314.1

Subsystem: Monobactam biosynthesis